AGORA2 Escherichia coli H730: Urea cycle
Organism: Escherichia coli H730
8 reactions and 15 genes.

reaction | equation | compartment | EC | gene rule | PMID
ACGS: N-acetylglutamate synthase | Acetyl-CoA + L-glutamate => N-acetyl-L-glutamate(2-) + CoA + H+ | cytosol | 2.3.1.1 | 656413.3.3398_1.peg | -
ACODAr: Acetylornithine deacetylase, reversible | N(2)-acetyl-L-ornithine + H2O <=> Acetate + Ornithine | cytosol | 3.5.1.14, 3.5.1.16 | 656413.3.2384.peg or 656413.3.3564.peg or 656413.3.4370_10.peg or 656413.3.4789.peg | -
GLYAMDTRc: Glycine Amidinotransferase, Cytosolic | L-arginine + Glycine <=> guanidinoacetic acid + Ornithine | cytosol | 2.1.4.1 | ESSG_RS22200 or ESSG_RS06210 or ESSG_RS18065 | -
OCBT: ornithine carbamoyltransferase | Carbamoyl phosphate + Ornithine <=> L-citrulline + H+ + phosphate | cytosol | 2.1.3.3 | 656413.3.167_21.peg | -
ORNDC: Ornithine Decarboxylase | H+ + Ornithine => CO2 + Putrescine | cytosol | 4.1.1.17 | (ESSG_RS08715 or WP_000839808.1) or (ESSG_RS07980 or WP_001120711.1) | -
SPMS: Spermidine Synthase | S-Adenosylmethioninamine + Putrescine => 5-Methylthioadenosine + H+ + Spermidine | cytosol | 2.5.1.16 | ESSG_RS21655 | -
AGPR: N-acetyl-g-glutamyl-phosphate reductase | 2-acetamido-5-oxopentanoate + NADP+ + phosphate <=> N-acetyl-L-gamma-glutamyl phosphate(3-) + H+ + NADPH | cytosol | 1.2.1.38 | 656413.3.3063.peg | -
G5SADs: L-Glutamate 5-Semialdehyde Dehydratase (Spontaneous) | L-Glutamate 5-semialdehyde => 1-Pyrroline-5-carboxylate + H2O + H+ | cytosol | - | - | -